A KEGG organism pathway
Organism: Devosia sp. I507 (Prokaryotes > Bacteria > Alphaproteobacteria > Devosia) (part 3 of 7)
The steps and any description are KEGG's general ones. This genome's genes are matched to them by orthology.

## Reaction sequence 37
2) L-Citrulline + L-Aspartate <=> N-(L-Arginino)succinate. ATP + L-Citrulline + L-Aspartate <=> AMP + Diphosphate + N-(L-Arginino)succinate (R01954, EC 6.3.4.5). Catalysed by argininosuccinate synthase: C4375_08765.
3) N-(L-Arginino)succinate <=> L-Arginine + Fumarate. N-(L-Arginino)succinate <=> Fumarate + L-Arginine (R01086, EC 4.3.2.1). Catalysed by argininosuccinate lyase: argH (C4375_09135).

## Reaction sequence 38
1) L-Serine <=> O-Acetyl-L-serine. L-Serine + Acetyl-CoA <=> O-Acetyl-L-serine + CoA (R00586, EC 2.3.1.30). Catalysed by serine O-acetyltransferase: cysE (C4375_15865), C4375_16050.
2) O-Acetyl-L-serine + Hydrogen sulfide <=> L-Cysteine. O-Acetyl-L-serine + Hydrogen sulfide <=> L-Cysteine + Acetate (R00897, EC 2.5.1.47). Catalysed by cysteine synthase: C4375_18655.

## Reaction sequence 39
1) L-Arginine <=> L-Ornithine. L-Arginine + H2O <=> L-Ornithine + Urea (R00551, EC 3.5.3.1). Catalysed by arginase: rocF (C4375_18970).
2) L-Ornithine <=> Putrescine. L-Ornithine <=> Putrescine + CO2 (R00670, EC 4.1.1.17). Catalysed by ornithine decarboxylase: C4375_16840.

## Reaction sequence 40
1) L-Glutamate <=> gamma-L-Glutamyl-L-cysteine. ATP + L-Glutamate + L-Cysteine <=> ADP + Orthophosphate + gamma-L-Glutamyl-L-cysteine (R00894, EC 6.3.2.2). Catalysed by glutamate---cysteine ligase: C4375_02935.
2) gamma-L-Glutamyl-L-cysteine <=> Glutathione. ATP + gamma-L-Glutamyl-L-cysteine + Glycine <=> ADP + Orthophosphate + Glutathione (R00497, EC 6.3.2.3). Catalysed by glutathione synthase: C4375_07735.

## Reaction sequence 41
1) (S)-Malate <=> Pyruvate + CO2. (S)-Malate + NADP+ <=> Pyruvate + CO2 + NADPH + H+ (R00216, EC 1.1.1.40). Catalysed by malate dehydrogenase (oxaloacetate-decarboxylating)(NADP+): C4375_00890, C4375_17680.
2) Pyruvate <=> Phosphoenolpyruvate. ATP + Pyruvate + Orthophosphate <=> AMP + Phosphoenolpyruvate + Diphosphate (R00206, EC 2.7.9.1). Catalysed by pyruvate, orthophosphate dikinase: C4375_02540.

## Reaction sequence 42
1) L-Proline <=> (S)-1-Pyrroline-5-carboxylate. L-Proline + Quinone <=> (S)-1-Pyrroline-5-carboxylate + Hydroquinone (R01253, EC 1.5.5.2). Catalysed by RHH-type transcriptional regulator, proline utilization regulon repressor / proline dehydrogenase / delta 1-pyrroline-5-carboxylate dehydrogenase: C4375_01900.
2) (S)-1-Pyrroline-5-carboxylate <=> L-Glutamate 5-semialdehyde. L-Glutamate 5-semialdehyde <=> (S)-1-Pyrroline-5-carboxylate + H2O (R03314). Non-enzymatic.
3) L-Glutamate 5-semialdehyde <=> L-Glutamate. L-Glutamate 5-semialdehyde + NADP+ + H2O <=> L-Glutamate + NADPH + H+ (R13148, EC 1.2.1.88). Catalysed by RHH-type transcriptional regulator, proline utilization regulon repressor / proline dehydrogenase / delta 1-pyrroline-5-carboxylate dehydrogenase: C4375_01900.

## Reaction sequence 43
1) UDP-glucose <=> UDP-glucuronate. UDP-glucose + H2O + 2 NAD+ <=> UDP-glucuronate + 2 NADH + 2 H+ (R00286, EC 1.1.1.22). Catalysed by UDPglucose 6-dehydrogenase: C4375_05595, C4375_15950.
2) UDP-glucuronate <=> UDP-D-galacturonate (R01385, EC 5.1.3.6). Catalysed by UDP-glucuronate 4-epimerase: C4375_15955.

## Reaction sequence 44 (genes listed for only part of it)
1) Palmitoyl-CoA <=> trans-Hexadec-2-enoyl-CoA. Palmitoyl-CoA + FAD <=> trans-Hexadec-2-enoyl-CoA + FADH2 (R01279, EC 1.3.99.-). Catalysed by acyl-CoA dehydrogenase: fadE (C4375_10140).
2) trans-Hexadec-2-enoyl-CoA <=> (S)-3-Hydroxyhexadecanoyl-CoA. (S)-3-Hydroxyhexadecanoyl-CoA <=> trans-Hexadec-2-enoyl-CoA + H2O (R04738, EC 4.2.1.17). Catalysed by 3-hydroxyacyl-CoA dehydrogenase / enoyl-CoA hydratase / 3-hydroxybutyryl-CoA epimerase: C4375_10145.
3) (S)-3-Hydroxyhexadecanoyl-CoA <=> 3-Oxopalmitoyl-CoA. (S)-3-Hydroxyhexadecanoyl-CoA + NAD+ <=> 3-Oxopalmitoyl-CoA + NADH + H+ (R04737, EC 1.1.1.35). Catalysed by 3-hydroxyacyl-CoA dehydrogenase / enoyl-CoA hydratase / 3-hydroxybutyryl-CoA epimerase: C4375_10145.
4) 3-Oxopalmitoyl-CoA <=> Tetradecanoyl-CoA + Acetyl-CoA. Reaction R03991. No gene is listed for this step.
5) Tetradecanoyl-CoA <=> trans-Tetradec-2-enoyl-CoA. Tetradecanoyl-CoA + FAD <=> trans-Tetradec-2-enoyl-CoA + FADH2 (R03990, EC 1.3.99.-). Catalysed by acyl-CoA dehydrogenase: fadE.
6) trans-Tetradec-2-enoyl-CoA <=> (S)-3-Hydroxytetradecanoyl-CoA. (S)-3-Hydroxytetradecanoyl-CoA <=> trans-Tetradec-2-enoyl-CoA + H2O (R04740, EC 4.2.1.17). Catalysed by 3-hydroxyacyl-CoA dehydrogenase / enoyl-CoA hydratase / 3-hydroxybutyryl-CoA epimerase: C4375_10145.
7) (S)-3-Hydroxytetradecanoyl-CoA <=> 3-Oxotetradecanoyl-CoA. (S)-3-Hydroxytetradecanoyl-CoA + NAD+ <=> 3-Oxotetradecanoyl-CoA + NADH (R04739, EC 1.1.1.35). Catalysed by 3-hydroxyacyl-CoA dehydrogenase / enoyl-CoA hydratase / 3-hydroxybutyryl-CoA epimerase: C4375_10145.
8) 3-Oxotetradecanoyl-CoA <=> Lauroyl-CoA + Acetyl-CoA. Reaction R03858. No gene is listed for this step.
9) Lauroyl-CoA <=> 2-trans-Dodecenoyl-CoA. Lauroyl-CoA + FAD <=> 2-trans-Dodecenoyl-CoA + FADH2 (R03857, EC 1.3.99.-). Catalysed by acyl-CoA dehydrogenase: fadE.
10) 2-trans-Dodecenoyl-CoA <=> (S)-3-Hydroxydodecanoyl-CoA. (S)-3-Hydroxydodecanoyl-CoA <=> 2-trans-Dodecenoyl-CoA + H2O (R04170, EC 4.2.1.17). Catalysed by 3-hydroxyacyl-CoA dehydrogenase / enoyl-CoA hydratase / 3-hydroxybutyryl-CoA epimerase: C4375_10145.
11) (S)-3-Hydroxydodecanoyl-CoA <=> 3-Oxododecanoyl-CoA. (S)-3-Hydroxydodecanoyl-CoA + NAD+ <=> 3-Oxododecanoyl-CoA + NADH + H+ (R04741, EC 1.1.1.35). Catalysed by 3-hydroxyacyl-CoA dehydrogenase / enoyl-CoA hydratase / 3-hydroxybutyryl-CoA epimerase: C4375_10145.
12) 3-Oxododecanoyl-CoA <=> Decanoyl-CoA + Acetyl-CoA. Reaction R04742. No gene is listed for this step.
13) Decanoyl-CoA <=> trans-Dec-2-enoyl-CoA. Decanoyl-CoA + FAD <=> trans-Dec-2-enoyl-CoA + FADH2 (R04754, EC 1.3.99.-). Catalysed by acyl-CoA dehydrogenase: fadE.
14) trans-Dec-2-enoyl-CoA <=> (S)-Hydroxydecanoyl-CoA. (S)-Hydroxydecanoyl-CoA <=> trans-Dec-2-enoyl-CoA + H2O (R04744, EC 4.2.1.17). Catalysed by 3-hydroxyacyl-CoA dehydrogenase / enoyl-CoA hydratase / 3-hydroxybutyryl-CoA epimerase: C4375_10145.
15) (S)-Hydroxydecanoyl-CoA <=> 3-Oxodecanoyl-CoA. Reaction R04743. No gene is listed for this step.
16) 3-Oxodecanoyl-CoA <=> Octanoyl-CoA + Acetyl-CoA. Reaction R03778. No gene is listed for this step.
17) Octanoyl-CoA <=> trans-Oct-2-enoyl-CoA. Octanoyl-CoA + FAD <=> trans-Oct-2-enoyl-CoA + FADH2 (R03777, EC 1.3.99.-). Catalysed by acyl-CoA dehydrogenase: fadE.
18) trans-Oct-2-enoyl-CoA <=> (S)-3-Hydroxyoctanoyl-CoA. (S)-3-Hydroxyoctanoyl-CoA <=> trans-Oct-2-enoyl-CoA + H2O (R04746, EC 4.2.1.17). Catalysed by 3-hydroxyacyl-CoA dehydrogenase / enoyl-CoA hydratase / 3-hydroxybutyryl-CoA epimerase: C4375_10145.
19) (S)-3-Hydroxyoctanoyl-CoA <=> 3-Oxooctanoyl-CoA. (S)-3-Hydroxyoctanoyl-CoA + NAD+ <=> 3-Oxooctanoyl-CoA + NADH + H+ (R04745, EC 1.1.1.35). Catalysed by 3-hydroxyacyl-CoA dehydrogenase / enoyl-CoA hydratase / 3-hydroxybutyryl-CoA epimerase: C4375_10145.
20) 3-Oxooctanoyl-CoA <=> Hexanoyl-CoA + Acetyl-CoA. Reaction R04747. No gene is listed for this step.
21) Hexanoyl-CoA <=> trans-Hex-2-enoyl-CoA. Hexanoyl-CoA + FAD <=> trans-Hex-2-enoyl-CoA + FADH2 (R04751, EC 1.3.99.-). Catalysed by acyl-CoA dehydrogenase: fadE.
22) trans-Hex-2-enoyl-CoA <=> (S)-Hydroxyhexanoyl-CoA. (S)-Hydroxyhexanoyl-CoA <=> trans-Hex-2-enoyl-CoA + H2O (R04749, EC 4.2.1.17). Catalysed by 3-hydroxyacyl-CoA dehydrogenase / enoyl-CoA hydratase / 3-hydroxybutyryl-CoA epimerase: C4375_10145.
23) (S)-Hydroxyhexanoyl-CoA <=> 3-Oxohexanoyl-CoA. (S)-Hydroxyhexanoyl-CoA + NAD+ <=> 3-Oxohexanoyl-CoA + NADH + H+ (R04748, EC 1.1.1.35). Catalysed by 3-hydroxyacyl-CoA dehydrogenase / enoyl-CoA hydratase / 3-hydroxybutyryl-CoA epimerase: C4375_10145.
24) 3-Oxohexanoyl-CoA <=> Butanoyl-CoA + Acetyl-CoA. Acetyl-CoA + Butanoyl-CoA <=> CoA + 3-Oxohexanoyl-CoA (R01177, EC 2.3.1.9). Catalysed by acetyl-CoA C-acetyltransferase: C4375_05485, C4375_10150, C4375_10260.
25) Butanoyl-CoA <=> Crotonoyl-CoA. Butanoyl-CoA + FAD <=> FADH2 + Crotonoyl-CoA (R01175, EC 1.3.99.-). Catalysed by acyl-CoA dehydrogenase: fadE.
26) Crotonoyl-CoA <=> (S)-3-Hydroxybutanoyl-CoA. (S)-3-Hydroxybutanoyl-CoA <=> Crotonoyl-CoA + H2O (R03026, EC 4.2.1.150, 4.2.1.17). Catalysed by short-chain-enoyl-CoA hydratase: C4375_14220; 3-hydroxyacyl-CoA dehydrogenase / enoyl-CoA hydratase / 3-hydroxybutyryl-CoA epimerase: C4375_10145.
27) (S)-3-Hydroxybutanoyl-CoA <=> Acetoacetyl-CoA. (S)-3-Hydroxybutanoyl-CoA + NAD+ <=> Acetoacetyl-CoA + NADH + H+ (R01975, EC 1.1.1.35). Catalysed by 3-hydroxyacyl-CoA dehydrogenase / enoyl-CoA hydratase / 3-hydroxybutyryl-CoA epimerase: C4375_10145.
28) Acetoacetyl-CoA <=> Acetyl-CoA. 2 Acetyl-CoA <=> CoA + Acetoacetyl-CoA (R00238, EC 2.3.1.9). Catalysed by acetyl-CoA C-acetyltransferase: C4375_05485, C4375_10150, C4375_10260.

## Reaction sequence 45 (genes listed for only part of it)
1) CO2 + D-Ribulose 1,5-bisphosphate <=> 3-Phospho-D-glycerate. Reaction R00024. No gene is listed for this step.
2) 3-Phospho-D-glycerate <=> 3-Phospho-D-glyceroyl phosphate. Reaction R01512 (pgk), as in step 4 of reaction sequence 10.
3) 3-Phospho-D-glyceroyl phosphate <=> D-Glyceraldehyde 3-phosphate. Reaction R01061 (gap), as in step 5 of reaction sequence 10.
4) D-Glyceraldehyde 3-phosphate <=> Glycerone phosphate. Reaction R01015 (C4375_17975), as in step 6 of reaction sequence 10.
5) D-Glyceraldehyde 3-phosphate + Glycerone phosphate <=> D-Fructose 1,6-bisphosphate. Reaction R01068 (C4375_11290), as in step 7 of reaction sequence 10.
6) D-Fructose 1,6-bisphosphate <=> D-Fructose 6-phosphate. Reaction R00762 (C4375_00970, glpX), as in step 8 of reaction sequence 10.
7) D-Fructose 6-phosphate + D-Glyceraldehyde 3-phosphate <=> D-Erythrose 4-phosphate + D-Xylulose 5-phosphate. Reaction R01067 (C4375_02385, tkt), as in step 8 of reaction sequence 3.
8) D-Erythrose 4-phosphate + Glycerone phosphate <=> Sedoheptulose 1,7-bisphosphate. Sedoheptulose 1,7-bisphosphate <=> Glycerone phosphate + D-Erythrose 4-phosphate (R01829, EC 4.1.2.13). Catalysed by fructose-bisphosphate aldolase, class I: C4375_11290.
9) From the product of step 7: D-Erythrose 4-phosphate + D-Fructose 6-phosphate <=> Sedoheptulose 7-phosphate + D-Glyceraldehyde 3-phosphate. Reaction R08575 (fsa), as in step 7 of reaction sequence 3.
10) From the product of step 8: Sedoheptulose 1,7-bisphosphate <=> Sedoheptulose 7-phosphate. Sedoheptulose 1,7-bisphosphate + H2O <=> Sedoheptulose 7-phosphate + Orthophosphate (R01845, EC 3.1.3.11, 3.1.3.37). Catalysed by fructose-1,6-bisphosphatase II / sedoheptulose-1,7-bisphosphatase: glpX.
11) Sedoheptulose 7-phosphate + D-Glyceraldehyde 3-phosphate <=> D-Ribose 5-phosphate + D-Xylulose 5-phosphate. Reaction R01641 (C4375_02385, tkt), as in step 6 of reaction sequence 3.
12) D-Ribose 5-phosphate <=> D-Ribulose 5-phosphate. Reaction R01056 (C4375_01095, C4375_14205), as in step 5 of reaction sequence 3.
13) From the product of step 11: D-Xylulose 5-phosphate <=> D-Ribulose 5-phosphate. Reaction R01529 (C4375_15655), as in step 4 of reaction sequence 3.
14) D-Ribulose 5-phosphate <=> D-Ribulose 1,5-bisphosphate. Reaction R01523. No gene is listed for this step.

## Reaction sequence 46 (genes listed for only part of it)
1) Uroporphyrinogen III <=> Precorrin 2. Reaction R03194 (cobA), as in step 1 of reaction sequence 7.
2) Precorrin 2 <=> Sirohydrochlorin. Precorrin 2 + NAD+ <=> Sirohydrochlorin + NADH + H+ (R03947, EC 1.3.1.76). Catalysed by uroporphyrin-III C-methyltransferase / precorrin-2 dehydrogenase / sirohydrochlorin ferrochelatase: cobA.
3) Sirohydrochlorin <=> Cobalt-sirohydrochlorin. Reaction R05807. No gene is listed for this step.
4) Cobalt-sirohydrochlorin <=> Cobalt-factor III. Cobalt-sirohydrochlorin + S-Adenosyl-L-methionine <=> Cobalt-factor III + S-Adenosyl-L-homocysteine (R05808, EC 2.1.1.151). Catalysed by precorrin-2/cobalt-factor-2 C20-methyltransferase: C4375_01925.
5) Cobalt-factor III <=> Cobalt-precorrin 4. S-Adenosyl-L-methionine + Cobalt-factor III + Reduced acceptor <=> S-Adenosyl-L-homocysteine + Cobalt-precorrin 4 + Acceptor (R11580, EC 2.1.1.272). Catalysed by precorrin-3B C17-methyltransferase / cobalt-factor III methyltransferase: C4375_01930.
6) Cobalt-precorrin 4 <=> Cobalt-precorrin 5A. Cobalt-precorrin 4 + S-Adenosyl-L-methionine <=> Cobalt-precorrin 5A + S-Adenosyl-L-homocysteine (R05810, EC 2.1.1.271). Catalysed by precorrin-4/cobalt-precorrin-4 C11-methyltransferase: cobM.
7) Cobalt-precorrin 5A <=> Cobalt-precorrin 5B. Cobalt-precorrin 5A + H2O <=> Cobalt-precorrin 5B + Acetaldehyde (R07772, EC 3.7.1.12). Catalysed by cobalt-precorrin 5A hydrolase: C4375_03050.
8) Cobalt-precorrin 5B <=> Cobalt-precorrin 6. Reaction R07773. No gene is listed for this step.
9) Cobalt-precorrin 6 <=> Cobalt-dihydro-precorrin 6. Cobalt-precorrin 6 + NADH + H+ <=> Cobalt-dihydro-precorrin 6 + NAD+ (R05812, EC 1.3.1.106). Catalysed by precorrin-6A/cobalt-precorrin-6A reductase: C4375_03045.
10) Cobalt-dihydro-precorrin 6 <=> Cobalt-precorrin 7. Cobalt-dihydro-precorrin 6 + S-Adenosyl-L-methionine <=> Cobalt-precorrin 7 + S-Adenosyl-L-homocysteine + CO2 (R07774, EC 2.1.1.196). Catalysed by precorrin-6B C5,15-methyltransferase / cobalt-precorrin-6B C5,C15-methyltransferase: C4375_01935.
11) Cobalt-precorrin 7 <=> Cobalt-precorrin 8. Cobalt-precorrin 7 + S-Adenosyl-L-methionine <=> Cobalt-precorrin 8 + S-Adenosyl-L-homocysteine (R07775, EC 2.1.1.289). Catalysed by precorrin-6B C5,15-methyltransferase / cobalt-precorrin-6B C5,C15-methyltransferase: C4375_01935.
12) Cobalt-precorrin 8 <=> Cobyrinate (R05814, EC 5.4.99.60). Catalysed by precorrin-8X/cobalt-precorrin-8 methylmutase: C4375_01920.
13) Cobyrinate <=> Cob(II)yrinate a,c diamide. Cobyrinate + 2 L-Glutamine + 2 ATP + 2 H2O <=> Cob(II)yrinate a,c diamide + 2 L-Glutamate + 2 ADP + 2 Orthophosphate (R05815, EC 6.3.5.11). Catalysed by cobyrinic acid a,c-diamide synthase: C4375_03035.

## Reaction sequence 47 (genes listed for only part of it)
1) 5-Phospho-alpha-D-ribose 1-diphosphate <=> 1-(5-Phospho-D-ribosyl)-ATP. 1-(5-Phospho-D-ribosyl)-ATP + Diphosphate <=> ATP + 5-Phospho-alpha-D-ribose 1-diphosphate (R01071, EC 2.4.2.17). Catalysed by ATP phosphoribosyltransferase: hisG (C4375_03240); ATP phosphoribosyltransferase regulatory subunit: C4375_03245.
2) 1-(5-Phospho-D-ribosyl)-ATP <=> Phosphoribosyl-AMP. 1-(5-Phospho-D-ribosyl)-ATP + H2O <=> Phosphoribosyl-AMP + Diphosphate (R04035, EC 3.6.1.31). Catalysed by phosphoribosyl-ATP pyrophosphohydrolase: C4375_07870.
3) Phosphoribosyl-AMP <=> 5-(5-Phospho-D-ribosylaminoformimino)-1-(5-phosphoribosyl)-imidazole-4-carboxamide. Phosphoribosyl-AMP + H2O <=> 5-(5-Phospho-D-ribosylaminoformimino)-1-(5-phosphoribosyl)-imidazole-4-carboxamide (R04037, EC 3.5.4.19). Catalysed by phosphoribosyl-AMP cyclohydrolase: C4375_15905.
4) 5-(5-Phospho-D-ribosylaminoformimino)-1-(5-phosphoribosyl)-imidazole-4-carboxamide <=> N-(5'-Phospho-D-1'-ribulosylformimino)-5-amino-1-(5''-phospho-D-ribosyl)-4-imidazolecarboxamide (R04640, EC 5.3.1.16). Catalysed by phosphoribosylformimino-5-aminoimidazole carboxamide ribotide isomerase: hisA (C4375_07885).
5) N-(5'-Phospho-D-1'-ribulosylformimino)-5-amino-1-(5''-phospho-D-ribosyl)-4-imidazolecarboxamide <=> D-erythro-1-(Imidazol-4-yl)glycerol 3-phosphate. N-(5'-Phospho-D-1'-ribulosylformimino)-5-amino-1-(5''-phospho-D-ribosyl)-4-imidazolecarboxamide + L-Glutamine <=> D-erythro-1-(Imidazol-4-yl)glycerol 3-phosphate + 1-(5'-Phosphoribosyl)-5-amino-4-imidazolecarboxamide + L-Glutamate (R04558, EC 4.3.2.10). Catalysed by imidazole glycerol-phosphate synthase subunit HisF: C4375_03870, C4375_07875; imidazole glycerol-phosphate synthase subunit HisH: C4375_03865, C4375_07890.
6) D-erythro-1-(Imidazol-4-yl)glycerol 3-phosphate <=> 3-(Imidazol-4-yl)-2-oxopropyl phosphate. D-erythro-1-(Imidazol-4-yl)glycerol 3-phosphate <=> 3-(Imidazol-4-yl)-2-oxopropyl phosphate + H2O (R03457, EC 4.2.1.19). Catalysed by imidazoleglycerol-phosphate dehydratase: C4375_07900.
7) 3-(Imidazol-4-yl)-2-oxopropyl phosphate <=> L-Histidinol phosphate. L-Histidinol phosphate + 2-Oxoglutarate <=> 3-(Imidazol-4-yl)-2-oxopropyl phosphate + L-Glutamate (R03243, EC 2.6.1.9). Catalysed by histidinol-phosphate aminotransferase: C4375_09075, C4375_15060.
8) L-Histidinol phosphate <=> L-Histidinol. Reaction R03013. No gene is listed for this step.
9) L-Histidinol <=> L-Histidinal. L-Histidinol + NAD+ <=> L-Histidinal + NADH + H+ (R03012, EC 1.1.1.23). Catalysed by histidinol dehydrogenase: hisD (C4375_03560).
10) L-Histidinal <=> L-Histidine. L-Histidinal + H2O + NAD+ <=> L-Histidine + NADH + H+ (R01163, EC 1.1.1.23). Catalysed by histidinol dehydrogenase: hisD.

## Reaction sequence 48 (genes listed for only part of it)
1) Cob(II)yrinate a,c diamide <=> Adenosyl cobyrinate a,c diamide. 2 ATP + 2 Cob(II)yrinate a,c diamide + [Reduced NADPH---hemoprotein reductase] <=> 2 Triphosphate + 2 Adenosyl cobyrinate a,c diamide + [Oxidized NADPH---hemoprotein reductase] (R12184, EC 2.5.1.17). Catalysed by cob(I)alamin adenosyltransferase: C4375_08820; cob(I)alamin adenosyltransferase: cobO (C4375_03065).
2) Adenosyl cobyrinate a,c diamide <=> Adenosyl cobyrinate hexaamide. Adenosyl cobyrinate a,c diamide + 4 L-Glutamine + 4 ATP + 4 H2O <=> Adenosyl cobyrinate hexaamide + 4 L-Glutamate + 4 Orthophosphate + 4 ADP (R05225, EC 6.3.5.10). Catalysed by adenosylcobyric acid synthase: C4375_03030.
3) Adenosyl cobyrinate hexaamide <=> Adenosyl cobinamide. ATP + Adenosyl cobyrinate hexaamide + (R)-1-Aminopropan-2-ol <=> ADP + Orthophosphate + Adenosyl cobinamide (R07302, EC 6.3.1.10). Catalysed by adenosylcobinamide-phosphate synthase: cobD (C4375_03025).
4) Adenosyl cobinamide <=> Adenosyl cobinamide phosphate. Adenosyl cobinamide + ATP <=> Adenosyl cobinamide phosphate + ADP (R05221, EC 2.7.1.156). Catalysed by adenosylcobinamide kinase / adenosylcobinamide-phosphate guanylyltransferase: C4375_03020. Alternatively: Adenosyl cobinamide + GTP <=> Adenosyl cobinamide phosphate + GDP (R06558, EC 2.7.1.156). Catalysed by adenosylcobinamide kinase / adenosylcobinamide-phosphate guanylyltransferase: C4375_03020.
* Alternative to steps 3-4: Adenosyl cobyrinate hexaamide <=> Adenosyl cobinamide phosphate. Adenosyl cobyrinate hexaamide + D-1-Aminopropan-2-ol O-phosphate + ATP <=> Adenosyl cobinamide phosphate + ADP + Orthophosphate (R06529, EC 6.3.1.10). Catalysed by adenosylcobinamide-phosphate synthase: cobD.
5) Adenosyl cobinamide phosphate <=> Adenosine-GDP-cobinamide. Adenosyl cobinamide phosphate + GTP <=> Adenosine-GDP-cobinamide + Diphosphate (R05222, EC 2.7.7.62). Catalysed by adenosylcobinamide kinase / adenosylcobinamide-phosphate guanylyltransferase: C4375_03020.
6) New starting compound: Dimethylbenzimidazole <=> N1-(5-Phospho-alpha-D-ribosyl)-5,6-dimethylbenzimidazole. Nicotinate D-ribonucleotide + Dimethylbenzimidazole <=> Nicotinate + N1-(5-Phospho-alpha-D-ribosyl)-5,6-dimethylbenzimidazole + H+ (R04148, EC 2.4.2.21). Catalysed by nicotinate-nucleotide--dimethylbenzimidazole phosphoribosyltransferase: cobT (C4375_01135).
7) N1-(5-Phospho-alpha-D-ribosyl)-5,6-dimethylbenzimidazole <=> alpha-Ribazole. Reaction R04594. No gene is listed for this step.
8) Adenosine-GDP-cobinamide + alpha-Ribazole <=> Cobamide coenzyme. Cobamide coenzyme + GMP <=> Adenosine-GDP-cobinamide + alpha-Ribazole (R05223, EC 2.7.8.26). Catalysed by adenosylcobinamide-GDP ribazoletransferase: C4375_01140.

## Reaction sequence 49 (genes listed for only part of it)
1) GTP <=> 2,5-Diamino-6-(5-phospho-D-ribosylamino)pyrimidin-4(3H)-one. GTP + 4 H2O <=> Formate + 2,5-Diamino-6-(5-phospho-D-ribosylamino)pyrimidin-4(3H)-one + 2 Orthophosphate (R00425, EC 3.5.4.25). Catalysed by 3,4-dihydroxy 2-butanone 4-phosphate synthase / GTP cyclohydrolase II: C4375_00595, C4375_11610.
2) 2,5-Diamino-6-(5-phospho-D-ribosylamino)pyrimidin-4(3H)-one <=> 5-Amino-6-(5'-phosphoribosylamino)uracil. 2,5-Diamino-6-(5-phospho-D-ribosylamino)pyrimidin-4(3H)-one + H2O <=> 5-Amino-6-(5'-phosphoribosylamino)uracil + Ammonia (R03459, EC 3.5.4.26). Catalysed by diaminohydroxyphosphoribosylaminopyrimidine deaminase / 5-amino-6-(5-phosphoribosylamino)uracil reductase: ribD (C4375_00585), ribD (C4375_11620).
3) 5-Amino-6-(5'-phosphoribosylamino)uracil <=> 5-Amino-6-(5'-phospho-D-ribitylamino)uracil. 5-Amino-6-(5'-phospho-D-ribitylamino)uracil + NADP+ <=> 5-Amino-6-(5'-phosphoribosylamino)uracil + NADPH + H+ (R03458, EC 1.1.1.193). Catalysed by diaminohydroxyphosphoribosylaminopyrimidine deaminase / 5-amino-6-(5-phosphoribosylamino)uracil reductase: ribD.
4) 5-Amino-6-(5'-phospho-D-ribitylamino)uracil <=> 5-Amino-6-(1-D-ribitylamino)uracil. Reaction R07280. No gene is listed for this step.
5) New starting compound: D-Ribulose 5-phosphate <=> L-3,4-Dihydroxybutan-2-one 4-phosphate. D-Ribulose 5-phosphate <=> L-3,4-Dihydroxybutan-2-one 4-phosphate + Formate (R07281, EC 4.1.99.12). Catalysed by 3,4-dihydroxy 2-butanone 4-phosphate synthase / GTP cyclohydrolase II: C4375_00595, C4375_11610.
6) 5-Amino-6-(1-D-ribitylamino)uracil + L-3,4-Dihydroxybutan-2-one 4-phosphate <=> 6,7-Dimethyl-8-(D-ribityl)lumazine. 5-Amino-6-(1-D-ribitylamino)uracil + L-3,4-Dihydroxybutan-2-one 4-phosphate <=> 6,7-Dimethyl-8-(D-ribityl)lumazine + 2 H2O + Orthophosphate (R04457, EC 2.5.1.78). Catalysed by 6,7-dimethyl-8-ribityllumazine synthase: C4375_00600, C4375_11605, ribH (C4375_19250).
7) 6,7-Dimethyl-8-(D-ribityl)lumazine <=> Riboflavin. 2 6,7-Dimethyl-8-(D-ribityl)lumazine <=> Riboflavin + 5-Amino-6-(1-D-ribitylamino)uracil (R00066, EC 2.5.1.9). Catalysed by riboflavin synthase: C4375_00590, C4375_11615.
8) Riboflavin <=> FMN. ATP + Riboflavin <=> ADP + FMN (R00549, EC 2.7.1.26). Catalysed by riboflavin kinase / FMN adenylyltransferase: C4375_03165.
9) FMN <=> FAD. ATP + FMN <=> Diphosphate + FAD (R00161, EC 2.7.7.2). Catalysed by riboflavin kinase / FMN adenylyltransferase: C4375_03165.

## Reaction sequence 50 (genes listed for only part of it)
1) L-Aspartate <=> 4-Phospho-L-aspartate. Reaction R00480 (C4375_09650, C4375_19445), as in step 1 of reaction sequence 8.
2) 4-Phospho-L-aspartate <=> L-Aspartate 4-semialdehyde. Reaction R02291 (C4375_08235), as in step 2 of reaction sequence 8.
3) L-Aspartate 4-semialdehyde <=> L-Homoserine. L-Homoserine + NAD+ <=> L-Aspartate 4-semialdehyde + NADH + H+ (R01773, EC 1.1.1.3). Catalysed by homoserine dehydrogenase: C4375_18935. Alternatively: L-Homoserine + NADP+ <=> L-Aspartate 4-semialdehyde + NADPH + H+ (R01775, EC 1.1.1.3). Catalysed by homoserine dehydrogenase: C4375_18935.
4) L-Homoserine <=> O-Succinyl-L-homoserine. Succinyl-CoA + L-Homoserine <=> CoA + O-Succinyl-L-homoserine (R01777, EC 2.3.1.46). Catalysed by homoserine O-succinyltransferase/O-acetyltransferase: C4375_15230.
5) O-Succinyl-L-homoserine <=> L-Cystathionine. Reaction R03260. No gene is listed for this step.
6) From the product of step 3: L-Homoserine <=> O-Phospho-L-homoserine. Reaction R01771. No gene is listed for this step.
7) O-Phospho-L-homoserine <=> L-Cystathionine. Reaction R13363. No gene is listed for this step.
8) L-Cystathionine <=> L-Homocysteine. L-Cystathionine + H2O <=> L-Homocysteine + Ammonia + Pyruvate (R01286, EC 4.4.1.13). Catalysed by cysteine-S-conjugate beta-lyase: metC (C4375_18695).
9) L-Homocysteine <=> L-Methionine. 5-Methyltetrahydrofolate + L-Homocysteine <=> Tetrahydrofolate + L-Methionine (R00946, EC 2.1.1.13). Catalysed by 5-methyltetrahydrofolate--homocysteine methyltransferase: C4375_17890. Alternatively: 5-Methyltetrahydropteroyltri-L-glutamate + L-Homocysteine <=> Tetrahydropteroyltri-L-glutamate + L-Methionine (R04405, EC 2.1.1.14). Catalysed by 5-methyltetrahydropteroyltriglutamate--homocysteine methyltransferase: C4375_00815.

## Reaction sequence 51 (genes listed for only part of it)
1) L-Glutamate <=> L-Glutamyl-tRNA(Glu). tRNA(Glu) + L-Glutamate + ATP <=> L-Glutamyl-tRNA(Glu) + Diphosphate + AMP (R05578, EC 6.1.1.17). Catalysed by glutamyl-tRNA synthetase: C4375_01070, C4375_18050.
2) L-Glutamyl-tRNA(Glu) <=> (S)-4-Amino-5-oxopentanoate. Reaction R04109. No gene is listed for this step.
3) (S)-4-Amino-5-oxopentanoate <=> 5-Aminolevulinate. Reaction R02272. No gene is listed for this step.
4) 5-Aminolevulinate <=> Porphobilinogen. 2 5-Aminolevulinate <=> Porphobilinogen + 2 H2O (R00036, EC 4.2.1.24). Catalysed by porphobilinogen synthase: C4375_19285.
5) Porphobilinogen <=> Hydroxymethylbilane. 4 Porphobilinogen + H2O <=> Hydroxymethylbilane + 4 Ammonia (R00084, EC 2.5.1.61). Catalysed by hydroxymethylbilane synthase: C4375_09215.
6) Hydroxymethylbilane <=> Uroporphyrinogen III. Hydroxymethylbilane <=> Uroporphyrinogen III + H2O (R03165, EC 4.2.1.75). Catalysed by uroporphyrinogen-III synthase: C4375_09210.
7) Uroporphyrinogen III <=> Coproporphyrinogen III. Uroporphyrinogen III <=> Coproporphyrinogen III + 4 CO2 (R03197, EC 4.1.1.37). Catalysed by uroporphyrinogen decarboxylase: C4375_07965.
8) Coproporphyrinogen III <=> Protoporphyrinogen IX. Coproporphyrinogen III + Oxygen <=> Protoporphyrinogen IX + 2 CO2 + 2 H2O (R03220, EC 1.3.3.3). Catalysed by coproporphyrinogen III oxidase: C4375_13320. Alternatively: Coproporphyrinogen III + 2 S-Adenosyl-L-methionine <=> Protoporphyrinogen IX + 2 CO2 + 2 L-Methionine + 2 5'-Deoxyadenosine (R06895, EC 1.3.98.3). Catalysed by oxygen-independent coproporphyrinogen III oxidase: hemN (C4375_00320).
9) Protoporphyrinogen IX <=> Protoporphyrin. Reaction R03222 or R09489 or R12605. No gene is listed for this step.
10) Protoporphyrin <=> Heme. Protoporphyrin + Fe2+ <=> Heme + 2 H+ (R00310, EC 4.98.1.1). Catalysed by protoporphyrin/coproporphyrin ferrochelatase: C4375_13595.

## Reaction sequence 52 (genes listed for only part of it)
1) D-Glyceraldehyde 3-phosphate + Pyruvate <=> 1-Deoxy-D-xylulose 5-phosphate. Pyruvate + D-Glyceraldehyde 3-phosphate <=> 1-Deoxy-D-xylulose 5-phosphate + CO2 (R05636, EC 2.2.1.7). Catalysed by 1-deoxy-D-xylulose-5-phosphate synthase: C4375_10240.
2) 1-Deoxy-D-xylulose 5-phosphate <=> 2-C-Methyl-D-erythritol 4-phosphate. Reaction R05688. No gene is listed for this step.
3) 2-C-Methyl-D-erythritol 4-phosphate <=> 4-(Cytidine 5'-diphospho)-2-C-methyl-D-erythritol. 2-C-Methyl-D-erythritol 4-phosphate + CTP <=> 4-(Cytidine 5'-diphospho)-2-C-methyl-D-erythritol + Diphosphate (R05633, EC 2.7.7.60). Catalysed by 2-C-methyl-D-erythritol 4-phosphate cytidylyltransferase / 2-C-methyl-D-erythritol 2,4-cyclodiphosphate synthase: ispDF (C4375_17810).
4) 4-(Cytidine 5'-diphospho)-2-C-methyl-D-erythritol <=> 2-Phospho-4-(cytidine 5'-diphospho)-2-C-methyl-D-erythritol. 4-(Cytidine 5'-diphospho)-2-C-methyl-D-erythritol + ATP <=> 2-Phospho-4-(cytidine 5'-diphospho)-2-C-methyl-D-erythritol + ADP (R05634, EC 2.7.1.148). Catalysed by 4-diphosphocytidyl-2-C-methyl-D-erythritol kinase: C4375_02640.
5) 2-Phospho-4-(cytidine 5'-diphospho)-2-C-methyl-D-erythritol <=> 2-C-Methyl-D-erythritol 2,4-cyclodiphosphate. 2-Phospho-4-(cytidine 5'-diphospho)-2-C-methyl-D-erythritol <=> 2-C-Methyl-D-erythritol 2,4-cyclodiphosphate + CMP (R05637, EC 4.6.1.12). Catalysed by 2-C-methyl-D-erythritol 4-phosphate cytidylyltransferase / 2-C-methyl-D-erythritol 2,4-cyclodiphosphate synthase: ispDF.
6) 2-C-Methyl-D-erythritol 2,4-cyclodiphosphate <=> 1-Hydroxy-2-methyl-2-butenyl 4-diphosphate. 2-C-Methyl-D-erythritol 2,4-cyclodiphosphate + 2 Reduced ferredoxin <=> 1-Hydroxy-2-methyl-2-butenyl 4-diphosphate + H2O + 2 Oxidized ferredoxin (R08689, EC 1.17.7.1). Catalysed by (E)-4-hydroxy-3-methylbut-2-enyl-diphosphate synthase: ispG (C4375_09000). Alternatively: 1-Hydroxy-2-methyl-2-butenyl 4-diphosphate + H2O + Oxidized flavodoxin <=> 2-C-Methyl-D-erythritol 2,4-cyclodiphosphate + Reduced flavodoxin (R10859, EC 1.17.7.3). Catalysed by (E)-4-hydroxy-3-methylbut-2-enyl-diphosphate synthase: ispG.
7) 1-Hydroxy-2-methyl-2-butenyl 4-diphosphate <=> Isopentenyl diphosphate. 1-Hydroxy-2-methyl-2-butenyl 4-diphosphate + 2 Reduced ferredoxin + 2 H+ <=> Isopentenyl diphosphate + 2 Oxidized ferredoxin + H2O (R05884, EC 1.17.7.4). Catalysed by 4-hydroxy-3-methylbut-2-en-1-yl diphosphate reductase: C4375_02545.
8) Isopentenyl diphosphate <=> Dimethylallyl diphosphate. Reaction R01123. No gene is listed for this step.

## Reaction sequence 53 (genes listed for only part of it)
1) Chorismate <=> 4-Hydroxybenzoate. Reaction R01302. No gene is listed for this step.
2) 4-Hydroxybenzoate + all-trans-Polyprenyl diphosphate <=> 4-Hydroxy-3-polyprenylbenzoate. all-trans-Polyprenyl diphosphate + 4-Hydroxybenzoate <=> 4-Hydroxy-3-polyprenylbenzoate + Diphosphate (R05000, EC 2.5.1.39). Catalysed by 4-hydroxybenzoate polyprenyltransferase: C4375_02925.
3) 4-Hydroxy-3-polyprenylbenzoate <=> 2-Polyprenylphenol. 2-Polyprenylphenol + CO2 <=> 4-Hydroxy-3-polyprenylbenzoate (R04985, EC 4.1.1.98). Catalysed by 4-hydroxy-3-polyprenylbenzoate decarboxylase: C4375_00445; flavin prenyltransferase: C4375_00440.
4) 2-Polyprenylphenol <=> 2-Polyprenyl-6-hydroxyphenol. 2-Polyprenylphenol + Prephenate + Acceptor <=> 2-Polyprenyl-6-hydroxyphenol + Phenylpyruvate + CO2 + Reduced acceptor (R13439, EC 1.97.1.15). Catalysed by 2-(all-trans-polyprenyl)phenol 6-hydroxylase (prephenate) UbiU: C4375_00455; 2-(all-trans-polyprenyl)phenol 6-hydroxylase (prephenate) UbiV: C4375_00460.
5) 2-Polyprenyl-6-hydroxyphenol <=> 2-Polyprenyl-6-methoxyphenol. 2-Polyprenyl-6-hydroxyphenol + S-Adenosyl-L-methionine <=> 2-Polyprenyl-6-methoxyphenol + S-Adenosyl-L-homocysteine (R08769, EC 2.1.1.222). Catalysed by 2-polyprenyl-6-hydroxyphenyl methylase / 3-demethylubiquinone-9 3-methyltransferase: C4375_09640.
6) 2-Polyprenyl-6-methoxyphenol <=> 2-Methoxy-6-all-trans-polyprenyl-1,4-benzoquinol. 2-Polyprenyl-6-methoxyphenol + Prephenate + Acceptor <=> 2-Methoxy-6-all-trans-polyprenyl-1,4-benzoquinol + Phenylpyruvate + CO2 + Reduced acceptor (R13440, EC 1.97.1.15). Catalysed by 2-(all-trans-polyprenyl)phenol 6-hydroxylase (prephenate) UbiU: C4375_00455; 2-(all-trans-polyprenyl)phenol 6-hydroxylase (prephenate) UbiV: C4375_00460.
7) 2-Methoxy-6-all-trans-polyprenyl-1,4-benzoquinol <=> 5-Methoxy-2-methyl-3-(all-trans-polyprenyl)benzene-1,4-diol. S-Adenosyl-L-methionine + 2-Methoxy-6-all-trans-polyprenyl-1,4-benzoquinol <=> S-Adenosyl-L-homocysteine + 5-Methoxy-2-methyl-3-(all-trans-polyprenyl)benzene-1,4-diol (R09737, EC 2.1.1.201). Catalysed by demethylmenaquinone methyltransferase / 2-methoxy-6-polyprenyl-1,4-benzoquinol methylase: C4375_06815.

Name of this pathway: Metabolic pathways - Devosia sp. I507
KEGG pathway dei01100
